Model Exported from COBRA Toolbox (emilpaulitz/PCM): MetaCyc:S-adenosyl-L-methionine salvage II
Organism: an organism or community that the file does not name
3 reactions and 1 gene.

reaction | equation | compartment | EC | gene rule | PMID
S-adenosyl-L-homocysteine hydrolase | H2O, water + Adenosylhomocysteine => Homocysteine + Adenosine | chloroplast | 3.13.2.1 | - | -
5-Methyltetrahydropteroyltri-L-glutamate:L-homocysteine S-methyltransferase | Homocysteine + 5-Methyltetrahydropteroyltri-L-glutamate => L-Methionine + Tetrahydropteroyltri-L-glutamate | chloroplast | 2.1.1.14 | ATZin9_5G28390 | -
ATP:L-methionine S-adenosyltransferase | H2O, water + Adenosine 5-triphosphate + L-Methionine => Orthophosphate + Diphosphate, Pyrophosphate + S-Adenosylmethionine | chloroplast | 2.5.1.6 | - | -